Lactobacillus acetotolerans strain UBA5347 (Tjmoutinho/Lactobacillus): Pentose phosphate pathway
Organism: Lactobacillus acetotolerans
12 reactions and 11 genes.
The model file names no subsystems; reactions are grouped by the subsystem or pathway that their identifiers have in BiGG, VMH, KEGG or MetaCyc, so a group may be only a fragment of its pathway.

reaction | equation | compartment | EC | gene rule | PMID
ATP:D-ribose 5-phosphotransferase | ATP + D-Ribose ⇌ ADP + H+ + ribose-5-phosphate | cytosol | 2.7.1.15 | 1600_._20_._peg_._1430 | -
ATP:D-ribose-5-phosphate diphosphotransferase | ATP + ribose-5-phosphate ⇌ AMP + H+ + PRPP | cytosol | 2.7.6.1 | 1600_._20_._peg_._290 or 1600_._20_._peg_._993 | -
ATP:2-dehydro-3-deoxy-D-gluconate 6-phosphotransferase | ATP + 2-keto-3-deoxygluconate ⇌ ADP + H+ + 2-Keto-3-deoxy-6-phosphogluconate | cytosol | 2.7.1.178, 2.7.1.45 | 1600_._20_._peg_._312 or 1600_._20_._peg_._323 | -
D-Ribulose-5-phosphate 3-epimerase | D-Ribulose5-phosphate ⇌ D-Xylulose5-phosphate | cytosol | 5.1.3.1 | 1600_._20_._peg_._280 | -
D-Xylulose 5-phosphate D-glyceraldehyde-3-phosphate-lyase (adding phosphate; acetyl-phosphate-forming) | Phosphate + D-Xylulose5-phosphate → H2O + Glyceraldehyde3-phosphate + Acetylphosphate | cytosol | 4.1.2.22, 4.1.2.9 | 1600_._20_._peg_._1287 | -
2-deoxy-D-ribose-5-phosphate acetaldehyde-lyase (D-glyceraldehyde-3-phosphate-forming) | deoxyribose-5-phosphate ⇌ Acetaldehyde + Glyceraldehyde3-phosphate | cytosol | 4.1.2.4 | 1600_._20_._peg_._267 | -
Sedoheptulose-7-phosphate:D-glyceraldehyde-3-phosphate glycolaldehyde transferase | Glyceraldehyde3-phosphate + Sedoheptulose7-phosphate → ribose-5-phosphate + D-Xylulose5-phosphate | cytosol | 2.2.1.1 | - | -
Deoxyribokinase | ADP + H+ + deoxyribose-5-phosphate ⇌ ATP + Thyminose | cytosol | 2.7.1.15 | 1600_._20_._peg_._1430 | -
ATP:D-Gluconate 6-phosphotransferase | ATP + GLCN ⇌ ADP + H+ + 6-Phospho-D-gluconate | cytosol | 2.7.1.12 | 1600_._20_._peg_._36 or 1600_._20_._peg_._36 | -
beta-D-Glucose-6-phosphate:NADP+ 1-oxoreductase | NADP + beta-D-Glucose 6-phosphate ⇌ NADPH + H+ + 6-phospho-D-glucono-1-5-lactone | cytosol | 1.1.1.49 | 1600_._20_._peg_._147 | -
6-Phospho-D-glucono-1,5-lactone lactonohydrolase | H2O + 6-phospho-D-glucono-1-5-lactone → H+ + 6-Phospho-D-gluconate | cytosol | 3.1.1.31 | 1600_._20_._peg_._1026 | -
D-ribose-5-phosphate aldose-ketose-isomerase | D-Ribulose5-phosphate → ribose-5-phosphate | cytosol | 5.3.1.6 | - | -

Genes: 1600_._20_._peg_._1430, 1600_._20_._peg_._312, 1600_._20_._peg_._323, 1600_._20_._peg_._280, 1600_._20_._peg_._1026, 1600_._20_._peg_._267, 1600_._20_._peg_._290, 1600_._20_._peg_._993, 1600_._20_._peg_._1287, 1600_._20_._peg_._36, 1600_._20_._peg_._147